# Cardiolipin Biosynthesis CL(12:0/a-13:0/19:0/i-24:0) (SMP0191793)

Organism: Homo sapiens
Category: Metabolite Pathway / Metabolic

## Summary
Cardiolipin (CL) is an important component of the inner mitochondrial membrane where it constitutes about 20% of the total lipid composition. It is essential for the optimal function of numerous enzymes that are involved in mitochondrial energy metabolism (Wikipedia). Cardiolipin biosynthesis occurs mainly in the mitochondria, but there also exists an alternative synthesis route for CDP-diacylglycerol that takes place in the endoplasmic reticulum. This second route may supplement this pathway. All membrane-localized enzymes are coloured dark green in the image. First, dihydroxyacetone phosphate (or glycerone phosphate) from glycolysis is used by the cytosolic enzyme glycerol-3-phosphate dehydrogenase [NAD(+)] to synthesize sn-glycerol 3-phosphate. Second, the mitochondrial outer membrane enzyme glycerol-3-phosphate acyltransferase esterifies an acyl-group to the sn-1 position of sn-glycerol 3-phosphate to form 1-acyl-sn-glycerol 3-phosphate (lysophosphatidic acid or LPA). Third, the enzyme 1-acyl-sn-glycerol-3-phosphate acyltransferase converts LPA into phosphatidic acid (PA or 1,2-diacyl-sn-glycerol 3-phosphate) by esterifying an acyl-group to the sn-2 position of the glycerol backbone. PA is then transferred to the inner mitochondrial membrane to continue cardiolipin synthesis. Fourth, magnesium-dependent phosphatidate cytidylyltransferase catalyzes the conversion of PA into CDP-diacylglycerol. Fifth, CDP-diacylglycerol--glycerol-3-phosphate 3-phosphatidyltransferase synthesizes phosphatidylglycerophosphate (PGP). Sixth, phosphatidylglycerophosphatase and protein-tyrosine phosphatase dephosphorylates PGP to form phosphatidylglycerol (PG). Last, cardiolipin synthase catalyzes the synthesis of cardiolipin by transferring a phosphatidyl group from a second CDP-diacylglycerol to PG. It requires a divalent metal cation cofactor.

## Proteins
Glycerol-3-phosphate dehydrogenase [NAD(+)], cytoplasmic (GPD1, P21695); 1-Acyl-sn-glycerol-3-phosphate acyltransferase epsilon (AGPAT5, Q9NUQ2); Phosphatidate cytidylyltransferase 2 (CDS2, O95674); CDP-diacylglycerol--glycerol-3-phosphate 3-phosphatidyltransferase, mitochondrial (PGS1, Q32NB8); Phosphatidylglycerophosphatase and protein-tyrosine phosphatase 1 (PTPMT1, Q8WUK0); Glycerol-3-phosphate acyltransferase

## Genes in the diagram
GPAM

## Metabolites
Anteisotridecanoyl-CoA; Coenzyme A; Cytidine monophosphate; Cytidine triphosphate; Dihydroxyacetone phosphate; Glycerol 3-phosphate; Hydrogen Ion; Lauroyl-CoA; LysoPA(12:0/0:0); NAD; NADH; PG(16:0/16:0); Phosphate; Pyrophosphate; Water

## Reactions among these elements
1. Dihydroxyacetone phosphate + NADH => Glycerol 3-phosphate + NAD; catalysed by Glycerol-3-phosphate dehydrogenase [NAD(+)], cytoplasmic (GPD1)
2. Lauroyl-CoA + Glycerol 3-phosphate => Coenzyme A + LysoPA(12:0/0:0); catalysed by Glycerol-3-phosphate acyltransferase (GPAM), glycerol-3-phosphate acyltransferase

## References
PMID 16678169, PMID 21173190, PMID 22409430, PMID 16460752, PMID 24549054, PMID 7772607, PMID 14702039, PMID 17974005